A KEGG organism pathway
Organism: Rhizobium hidalgonense (Prokaryotes > Bacteria > Alphaproteobacteria > Rhizobium) (part 6 of 10)
Projected from a reference pathway through KEGG orthologs, so not all of it need apply to this organism.

[Reaction sequence 98 (genes listed for only part of it)]
Step 2: N6-Hydroxy-L-lysine <=> N6-Acetyl-N6-hydroxy-L-lysine. Acetyl-CoA + N6-Hydroxy-L-lysine <=> CoA + N6-Acetyl-N6-hydroxy-L-lysine (R03168, EC 2.3.1.102). Catalysed by acetyl CoA:N6-hydroxylysine acetyl transferase: FFM81_025115.
Step 3: N6-Acetyl-N6-hydroxy-L-lysine + Citrate <=> N2-Citryl-N6-acetyl-N6-hydroxy-L-lysine. Reaction R10090. No gene is listed for this step.
Step 4: N2-Citryl-N6-acetyl-N6-hydroxy-L-lysine <=> Aerobactin. Reaction R10091. No gene is listed for this step.

[Reaction sequence 99 (genes listed for only part of it)]
Step 1: Sedoheptulose 7-phosphate <=> D-glycero-alpha-D-manno-Heptose 7-phosphate (R09769, EC 5.3.1.28). Catalysed by D-sedoheptulose 7-phosphate isomerase: FFM81_022870.
Step 2: D-glycero-alpha-D-manno-Heptose 7-phosphate <=> D-glycero-alpha-D-manno-Heptose 1,7-bisphosphate. D-glycero-alpha-D-manno-Heptose 7-phosphate + ATP <=> D-glycero-alpha-D-manno-Heptose 1,7-bisphosphate + ADP (R09770, EC 2.7.1.168). Catalysed by D-glycero-alpha-D-manno-heptose-7-phosphate kinase: FFM81_022900.
Step 3: D-glycero-alpha-D-manno-Heptose 1,7-bisphosphate <=> D-glycero-alpha-D-manno-Heptose 1-phosphate. Reaction R09771. No gene is listed for this step.
Step 4: D-glycero-alpha-D-manno-Heptose 1-phosphate <=> GDP-D-glycero-alpha-D-manno-heptose. Reaction R09772. No gene is listed for this step.

[Further reactions]
  3-Hydroxypropionyl-CoA <=> Propenoyl-CoA. 3-Hydroxypropionyl-CoA <=> Propenoyl-CoA + H2O (R03045, EC 4.2.1.17). Catalysed by enoyl-CoA hydratase: FFM81_019295; 3-hydroxyacyl-CoA dehydrogenase / enoyl-CoA hydratase / 3-hydroxybutyryl-CoA epimerase: FFM81_018175.
  Catechol <=> 2-Hydroxymuconate semialdehyde. Catechol + Oxygen <=> 2-Hydroxymuconate semialdehyde (R00816, EC 1.13.11.2). Catalysed by catechol 2,3-dioxygenase: FFM81_014885.
  2-Hydroxymuconate <=> gamma-Oxalocrotonate (R03966, EC 5.3.2.6). Catalysed by 4-oxalocrotonate tautomerase: FFM81_030205.
  4-Methylcatechol <=> 2-Hydroxy-5-methyl-cis,cis-muconic semialdehyde. 4-Methylcatechol + Oxygen <=> 2-Hydroxy-5-methyl-cis,cis-muconic semialdehyde (R05295, EC 1.13.11.2). Catalysed by catechol 2,3-dioxygenase: FFM81_014885.
  2-Hydroxy-5-methyl-cis,cis-muconate <=> 2-Oxo-5-methyl-cis-muconate (R05389, EC 5.3.2.6). Catalysed by 4-oxalocrotonate tautomerase: FFM81_030205.
  Pyruvate <=> Oxaloacetate. ATP + Pyruvate + HCO3- <=> ADP + Orthophosphate + Oxaloacetate (R00344, EC 6.4.1.1). Catalysed by pyruvate carboxylase: pyc (FFM81_000395).
  Acetoacetyl-CoA <=> (R)-3-Hydroxybutanoyl-CoA. (R)-3-Hydroxybutanoyl-CoA + NADP+ <=> Acetoacetyl-CoA + NADPH + H+ (R01977, EC 1.1.1.36). Catalysed by acetoacetyl-CoA reductase: FFM81_000485.
  (2S)-Ethylmalonyl-CoA <=> (2R)-Ethylmalonyl-CoA (R09979, EC 5.1.99.1). Catalysed by methylmalonyl-CoA/ethylmalonyl-CoA epimerase: mce.
  2-Oxoglutarate <=> L-Glutamate. L-Glutamate + NADP+ + H2O <=> 2-Oxoglutarate + Ammonia + NADPH + H+ (R00248, EC 1.4.1.13). Catalysed by glutamate synthase (NADPH) large chain: gltB (FFM81_003160); glutamate synthase (NADPH) small chain: FFM81_003165.
  5'-Methylthioadenosine <=> 5-Methylthio-D-ribose. 5'-Methylthioadenosine + H2O <=> Adenine + 5-Methylthio-D-ribose (R01401, EC 3.2.2.9). Catalysed by adenosylhomocysteine nucleosidase: FFM81_019590.
  5'-Methylthioadenosine <=> S-Methyl-5-thio-D-ribose 1-phosphate. 5'-Methylthioadenosine + Orthophosphate <=> Adenine + S-Methyl-5-thio-D-ribose 1-phosphate (R01402, EC 2.4.2.28). Catalysed by purine-nucleoside/S-methyl-5'-thioadenosine phosphorylase / adenosine deaminase: pgeF.
  4-Methylthio-2-oxobutanoic acid <=> L-Methionine. 4-Methylthio-2-oxobutanoic acid + L-Glutamate <=> L-Methionine + 2-Oxoglutarate (R07396, EC 2.6.1.57). Catalysed by aromatic-amino-acid transaminase: FFM81_023900.
  Geranylgeranyl diphosphate <=> Prephytoene diphosphate. 2 Geranylgeranyl diphosphate <=> Diphosphate + Prephytoene diphosphate (R02065, EC 2.5.1.32). Catalysed by 15-cis-phytoene synthase: FFM81_011875.
  Prephytoene diphosphate <=> 15-cis-Phytoene. Prephytoene diphosphate <=> Diphosphate + 15-cis-Phytoene (R04218, EC 2.5.1.32). Catalysed by 15-cis-phytoene synthase: FFM81_011875.
  (5S,6S)-6-Amino-5-hydroxycyclohexa-1,3-diene-1-carboxylate <=> (1R,6S)-6-Amino-5-oxocyclohex-2-ene-1-carboxylate (R09707, EC 5.3.3.17). Catalysed by trans-2,3-dihydro-3-hydroxyanthranilate isomerase: FFM81_003445, FFM81_007510.
  5-Oxopentanoate <=> Glutarate. 5-Oxopentanoate + NAD+ + H2O <=> Glutarate + NADH + H+ (R02401, EC 1.2.1.20). Catalysed by succinate-semialdehyde dehydrogenase / glutarate-semialdehyde dehydrogenase: FFM81_020640, gabD, FFM81_022620, FFM81_022920, FFM81_024320, FFM81_025690, FFM81_032285.
  Glutarate <=> Glutaryl-CoA. Glutarate + Succinyl-CoA <=> Glutaryl-CoA + Succinate (R13035, EC 2.8.3.-). Catalysed by glutaryl-CoA transferase: FFM81_006765.
  Glutaryl-CoA <=> Crotonoyl-CoA. Glutaryl-CoA + Electron-transferring flavoprotein <=> Crotonoyl-CoA + Reduced electron-transferring flavoprotein + CO2 (R02488, EC 1.3.8.6). Catalysed by glutaryl-CoA dehydrogenase: FFM81_029065.
  Hydroxypyruvate <=> D-Glycerate. D-Glycerate + NAD+ <=> Hydroxypyruvate + NADH + H+ (R01388, EC 1.1.1.26, 1.1.1.81). Catalysed by glyoxylate reductase: FFM81_020400; glyoxylate/hydroxypyruvate reductase: FFM81_020190, FFM81_022595, FFM81_025805.
  D-Glycerate <=> 2-Phospho-D-glycerate. D-Glycerate + ATP <=> 2-Phospho-D-glycerate + ADP (R08572, EC 2.7.1.165). Catalysed by glycerate 2-kinase: FFM81_012075.
  2-Phosphoglycolate <=> Glycolate. 2-Phosphoglycolate + H2O <=> Glycolate + Orthophosphate (R01334, EC 3.1.3.18). Catalysed by phosphoglycolate phosphatase: FFM81_009405, FFM81_010175, FFM81_016785.
  Glycolate + Oxygen <=> Glyoxylate + Hydrogen peroxide (R00475, EC 1.1.3.15). Catalysed by glycolate dehydrogenase FAD-linked subunit: FFM81_016960; glycolate dehydrogenase FAD-binding subunit: glcE (FFM81_016955); glycolate dehydrogenase iron-sulfur subunit: glcF (FFM81_016950).
  Hydroxypyruvate <=> D-Glycerate. D-Glycerate + NADP+ <=> Hydroxypyruvate + NADPH + H+ (R01392, EC 1.1.1.79, 1.1.1.81). Catalysed by glyoxylate/hydroxypyruvate reductase: FFM81_020190, FFM81_022595, FFM81_025805.
  Demethylmenaquinol <=> Menaquinol. Demethylmenaquinol + S-Adenosyl-L-methionine <=> Menaquinol + S-Adenosyl-L-homocysteine (R09736, EC 2.1.1.163). Catalysed by demethylmenaquinone methyltransferase / 2-methoxy-6-polyprenyl-1,4-benzoquinol methylase: ubiE.
  Xylitol <=> D-Xylulose. Xylitol + NAD+ <=> D-Xylulose + NADH + H+ (R01896, EC 1.1.1.14, 1.1.1.9). Catalysed by L-iditol 2-dehydrogenase: FFM81_017895; D-xylulose reductase: FFM81_029045.
  D-Xylulose <=> D-Xylulose 5-phosphate. ATP + D-Xylulose <=> ADP + D-Xylulose 5-phosphate (R01639, EC 2.7.1.17). Catalysed by xylulokinase: xylB (FFM81_002715).
  trans-Cinnamate <=> cis-3-(3-Carboxyethenyl)-3,5-cyclohexadiene-1,2-diol. trans-Cinnamate + Oxygen + NADH + H+ <=> cis-3-(3-Carboxyethenyl)-3,5-cyclohexadiene-1,2-diol + NAD+ (R06783, EC 1.14.12.19). Catalysed by 3-phenylpropionate/trans-cinnamate dioxygenase ferredoxin reductase component: FFM81_007970, FFM81_014200, FFM81_027000, FFM81_030390; 3-phenylpropionate/trans-cinnamate dioxygenase ferredoxin component: FFM81_007975, FFM81_027025, FFM81_030395.
  trans-3-Hydroxycinnamate <=> trans-2,3-Dihydroxycinnamate. trans-3-Hydroxycinnamate + Oxygen + NADH + H+ <=> trans-2,3-Dihydroxycinnamate + H2O + NAD+ (R06787, EC 1.14.13.127). Catalysed by 3-(3-hydroxy-phenyl)propionate hydroxylase: FFM81_027500.
  4-Methylbenzyl alcohol <=> p-Tolualdehyde. 4-Methylbenzyl alcohol + NAD+ <=> p-Tolualdehyde + NADH + H+ (R05282, EC 1.1.1.90). Catalysed by aryl-alcohol dehydrogenase: FFM81_024605.
  2-Methylbenzyl alcohol <=> 2-Methylbenzaldehyde. 2-Methylbenzyl alcohol + NAD+ <=> 2-Methylbenzaldehyde + NADH + H+ (R05348, EC 1.1.1.90). Catalysed by aryl-alcohol dehydrogenase: FFM81_024605.
  3-Methylbenzyl alcohol <=> 3-Methylbenzaldehyde. 3-Methylbenzyl alcohol + NAD+ <=> 3-Methylbenzaldehyde + NADH + H+ (R05347, EC 1.1.1.90). Catalysed by aryl-alcohol dehydrogenase: FFM81_024605.
  5-Carboxy-2-pentenoyl-CoA <=> (3S)-3-Hydroxyadipyl-CoA. 5-Carboxy-2-pentenoyl-CoA + H2O <=> (3S)-3-Hydroxyadipyl-CoA (R06942, EC 4.2.1.17). Catalysed by enoyl-CoA hydratase: FFM81_019295; 3-hydroxyacyl-CoA dehydrogenase / enoyl-CoA hydratase / 3-hydroxybutyryl-CoA epimerase: FFM81_018175.
  (3S)-3-Hydroxyadipyl-CoA <=> 3-Oxoadipyl-CoA. (3S)-3-Hydroxyadipyl-CoA + NAD+ <=> 3-Oxoadipyl-CoA + NADH + H+ (R06941, EC 1.1.1.157, 1.1.1.35). Catalysed by 3-hydroxybutyryl-CoA dehydrogenase: FFM81_001940; 3-hydroxyacyl-CoA dehydrogenase / enoyl-CoA hydratase / 3-hydroxybutyryl-CoA epimerase: FFM81_018175.
  Coproporphyrin III <=> Fe-coproporphyrin III. Fe-coproporphyrin III + 2 H+ <=> Coproporphyrin III + Fe2+ (R11329, EC 4.99.1.9). Catalysed by protoporphyrin/coproporphyrin ferrochelatase: FFM81_003205.
  L-Formylkynurenine <=> L-Kynurenine. L-Formylkynurenine + H2O <=> Formate + L-Kynurenine (R01959, EC 3.5.1.9). Catalysed by arylformamidase: FFM81_024315.
  Oxaloacetate <=> Phosphoenolpyruvate. ATP + Oxaloacetate <=> ADP + Phosphoenolpyruvate + CO2 (R00341, EC 4.1.1.49). Catalysed by phosphoenolpyruvate carboxykinase (ATP): FFM81_020945.
  L-Galactose <=> L-Galactono-1,4-lactone. L-Galactose + NAD+ <=> L-Galactono-1,4-lactone + NADH + H+ (R07675, EC 1.1.1.122). Catalysed by D-threo-aldose 1-dehydrogenase: FFM81_018510.
  Oxaloacetate <=> L-Aspartate. L-Aspartate + 2-Oxoglutarate <=> Oxaloacetate + L-Glutamate (R00355, EC 2.6.1.1). Catalysed by aspartate aminotransferase: FFM81_006175, FFM81_022160.
  Glycine <=> 5-Aminolevulinate. Succinyl-CoA + Glycine <=> 5-Aminolevulinate + CoA + CO2 (R00830, EC 2.3.1.37). Catalysed by 5-aminolevulinate synthase: hemA (FFM81_001585).
  Sirohydrochlorin <=> Siroheme. Siroheme + 2 H+ <=> Fe2+ + Sirohydrochlorin (R02864, EC 4.99.1.4). Catalysed by uroporphyrin-III C-methyltransferase / precorrin-2 dehydrogenase / sirohydrochlorin ferrochelatase: cobA.
  N-Acetyl-L-citrulline <=> L-Citrulline. N-Acetyl-L-citrulline + H2O <=> Acetate + L-Citrulline (R09107, EC 3.5.1.16). Catalysed by acetylornithine deacetylase: argE.
  Anthraniloyl-CoA <=> 2-Methylquinolin-4-ol. Anthraniloyl-CoA + 2 Malonyl-CoA <=> 2-Methylquinolin-4-ol + 3 CO2 + 3 CoA (R12049, EC 2.3.1.-). Catalysed by acyl carrier protein: FFM81_013850.
  Indoleglycerol phosphate <=> Indole. Indoleglycerol phosphate <=> Indole + D-Glyceraldehyde 3-phosphate (R02340, EC 4.2.1.20). Catalysed by tryptophan synthase alpha chain: FFM81_021020; tryptophan synthase beta chain: trpB.
  Nitrogen <=> Ammonia. 16 ATP + Nitrogen + 8 Reduced ferredoxin + 8 H+ + 16 H2O <=> 16 Orthophosphate + 16 ADP + 8 Oxidized ferredoxin + 2 Ammonia + Hydrogen (R05185, EC 1.18.6.1). Catalysed by nitrogenase molybdenum-iron protein alpha chain: nifD (FFM81_032370); nitrogenase iron protein NifH: nifH (FFM81_032365); nitrogenase molybdenum-iron protein beta chain: nifK (FFM81_032375).
  Acetate <=> Acetyl phosphate. ATP + Acetate <=> ADP + Acetyl phosphate (R00315, EC 2.7.2.1). Catalysed by acetate kinase: FFM81_003765.
  Acetate <=> Acetyl-CoA. ATP + Acetate + CoA <=> AMP + Diphosphate + Acetyl-CoA (R00235, EC 6.2.1.1). Catalysed by acetyl-CoA synthetase: FFM81_002045, acs (FFM81_021205), acs (FFM81_025560), acs (FFM81_032215).
  L-Gulonate <=> L-Gulono-1,4-lactone. L-Gulono-1,4-lactone + H2O <=> L-Gulonate (R02933, EC 3.1.1.17). Catalysed by gluconolactonase: FFM81_002435, FFM81_022400, FFM81_029495.
  5,10-Methylenetetrahydrofolate <=> 5-Methyltetrahydrofolate. 5-Methyltetrahydrofolate + NAD+ <=> 5,10-Methylenetetrahydrofolate + NADH + H+ (R07168, EC 1.5.1.54). Catalysed by methylenetetrahydrofolate reductase (NADH): metF (FFM81_006795).
  L-4-Hydroxyphenylglycine + L-Arginine + L-Serine <=> Nocardicin G. 5 ATP + 3 L-4-Hydroxyphenylglycine + L-Arginine + L-Serine + H2O <=> 5 AMP + 5 Diphosphate + Nocardicin G + L-4-Hydroxyphenylglycyl-L-arginine (R10880). Catalysed by MbtH protein: FFM81_025110.
  5-Aminopentanal <=> 5-Aminopentanoate. 5-Aminopentanal + NAD+ + H2O <=> 5-Aminopentanoate + NADH + H+ (R12215, EC 1.2.1.19). Catalysed by aminobutyraldehyde dehydrogenase: FFM81_002640.
  Thiamin monophosphate <=> Thiamine. Thiamin monophosphate + H2O <=> Thiamine + Orthophosphate (R02135, EC 3.1.3.1). Catalysed by alkaline phosphatase: FFM81_000085.
  Thiamine <=> Thiamin diphosphate. ATP + Thiamine <=> AMP + Thiamin diphosphate (R00619, EC 2.7.6.2). Catalysed by thiamine pyrophosphokinase: FFM81_000540.
  2-trans,6-trans-Farnesal <=> Farnesoic acid. 2-trans,6-trans-Farnesal + NAD+ + H2O <=> Farnesoic acid + NADH + H+ (R08146, EC 1.2.1.3). Catalysed by aldehyde dehydrogenase (NAD+): FFM81_022615, FFM81_025650, FFM81_025820.
  Pimeloyl-[acyl-carrier protein] <=> 8-Amino-7-oxononanoate. Pimeloyl-[acyl-carrier protein] + L-Alanine <=> 8-Amino-7-oxononanoate + Acyl-carrier protein + CO2 (R10124, EC 2.3.1.47). Catalysed by 8-amino-7-oxononanoate synthase: FFM81_027780.
  Pimeloyl-CoA <=> 8-Amino-7-oxononanoate. Pimeloyl-CoA + L-Alanine <=> 8-Amino-7-oxononanoate + CoA + CO2 (R03210, EC 2.3.1.47). Catalysed by 8-amino-7-oxononanoate synthase: FFM81_027780.
  Maleic acid <=> Fumarate (R01087, EC 5.2.1.1). Catalysed by maleate isomerase: eutA (FFM81_023145).
  L-Threonine <=> 2-Oxobutanoate. L-Threonine <=> 2-Oxobutanoate + Ammonia (R00996, EC 4.3.1.19). Catalysed by threonine dehydratase: FFM81_003310, ilvA, eutB, FFM81_025645; L-serine/L-threonine ammonia-lyase: FFM81_000120.
  (Gal)1 (GlcNAc)2 (S)1 <=> (Gal)1 (GlcNAc)1 (S)1. G13074 + H2O <=> G01391 + N-Acetyl-D-glucosamine (R07809, EC 3.2.1.52). Catalysed by hexosaminidase: FFM81_002525, FFM81_029765.
  (Gal)1 (GlcNAc)2 (S)2 <=> (Gal)1 (GlcNAc)1 (S)1. G13073 + H2O <=> G01391 + N-Acetyl-D-glucosamine 6-sulfate (R07810, EC 3.2.1.52). Catalysed by hexosaminidase: FFM81_002525, FFM81_029765.
  S-Adenosyl-L-homocysteine <=> S-Ribosyl-L-homocysteine. S-Adenosyl-L-homocysteine + H2O <=> S-Ribosyl-L-homocysteine + Adenine (R00194, EC 3.2.2.9). Catalysed by adenosylhomocysteine nucleosidase: FFM81_019590.
  7,8-Dihydroneopterin 3'-triphosphate <=> 6-Pyruvoyltetrahydropterin. 7,8-Dihydroneopterin 3'-triphosphate <=> 6-Pyruvoyltetrahydropterin + Triphosphate (R04286, EC 4.2.3.12). Catalysed by 6-pyruvoyltetrahydropterin/6-carboxytetrahydropterin synthase: queD.
  Ammonia <=> L-Glutamine. ATP + L-Glutamate + Ammonia <=> ADP + Orthophosphate + L-Glutamine (R00253, EC 6.3.1.2). Catalysed by glutamine synthetase: FFM81_005635, FFM81_006715, glnA (FFM81_010850), FFM81_014455, FFM81_017400, glnT (FFM81_029950).
  (2R)-3-Sulfolactate <=> 3-Sulfopyruvate. (2R)-3-Sulfolactate + NAD+ <=> 3-Sulfopyruvate + NADH + H+ (R07136, EC 1.1.1.37). Catalysed by malate dehydrogenase: mdh.
  N(gamma)-Acetyldiaminobutyrate <=> Ectoine. N(gamma)-Acetyldiaminobutyrate <=> H2O + Ectoine (R06979, EC 4.2.1.108). Catalysed by L-ectoine synthase: FFM81_016385.
  Sedoheptulose 7-phosphate <=> D-glycero-beta-D-manno-Heptose 7-phosphate (R05645, EC 5.3.1.28). Catalysed by D-sedoheptulose 7-phosphate isomerase: FFM81_022870.
  Propanoyl-CoA <=> Propenoyl-CoA. Electron-transferring flavoprotein + Propanoyl-CoA <=> Reduced electron-transferring flavoprotein + Propenoyl-CoA (R04432, EC 1.3.8.1). Catalysed by butyryl-CoA dehydrogenase: FFM81_022670.
  3-Oxopropanoate <=> Acetyl-CoA. 3-Oxopropanoate + CoA + NAD+ <=> Acetyl-CoA + CO2 + NADH + H+ (R00705, EC 1.2.1.18, 1.2.1.27). Catalysed by malonate-semialdehyde dehydrogenase (acetylating) / methylmalonate-semialdehyde dehydrogenase: FFM81_017280.
  3-Oxopropanoate <=> Acetyl-CoA. 3-Oxopropanoate + CoA + NADP+ <=> Acetyl-CoA + CO2 + NADPH + H+ (R00706, EC 1.2.1.18). Catalysed by malonate-semialdehyde dehydrogenase (acetylating) / methylmalonate-semialdehyde dehydrogenase: FFM81_017280.
  Reduced FMN <=> FMN. Reduced FMN + NAD+ <=> FMN + NADH + H+ (R05705, EC 1.5.1.36). Catalysed by flavin-dependent trigonelline monooxygenase, reductase component: FFM81_022960.
  5-Carboxymethyl-2-hydroxymuconate <=> 5-Carboxy-2-oxohept-3-enedioate (R04379, EC 5.3.3.10). Catalysed by 5-carboxymethyl-2-hydroxymuconate isomerase: FFM81_009865.
  Acetoacetate <=> (R)-3-Hydroxybutanoate. (R)-3-Hydroxybutanoate + NAD+ <=> Acetoacetate + NADH + H+ (R01361, EC 1.1.1.30). Catalysed by 3-hydroxybutyrate dehydrogenase: FFM81_005545.
  3-Aminopropanal <=> beta-Alanine. 3-Aminopropanal + NAD+ + H2O <=> beta-Alanine + NADH + H+ (R00904, EC 1.2.1.3). Catalysed by aldehyde dehydrogenase (NAD+): FFM81_022615, FFM81_025650, FFM81_025820.
  UDP-N-acetyl-alpha-D-glucosamine <=> UDP-N-acetyl-2-amino-2-deoxy-D-glucuronate. UDP-N-acetyl-alpha-D-glucosamine + 2 NAD+ + H2O <=> UDP-N-acetyl-2-amino-2-deoxy-D-glucuronate + 2 NADH + 2 H+ (R00421, EC 1.1.1.136). Catalysed by UDP-N-acetyl-D-glucosamine dehydrogenase: FFM81_030715.
  UDP-2-acetamido-3-amino-2,3-dideoxy-alpha-D-glucuronate <=> UDP-2,3-diacetamido-2,3-dideoxy-alpha-D-glucuronate. Acetyl-CoA + UDP-2-acetamido-3-amino-2,3-dideoxy-alpha-D-glucuronate <=> CoA + UDP-2,3-diacetamido-2,3-dideoxy-alpha-D-glucuronate (R10100, EC 2.3.1.201). Catalysed by UDP-2-acetamido-3-amino-2,3-dideoxy-glucuronate N-acetyltransferase: FFM81_028190.
  GlcNAc-pyrophosphoryldecaprenol + dTDP-L-rhamnose <=> Rhamnosyl-N-acetyl-glucosaminyl-decaprenyl diphosphate. dTDP-L-rhamnose + GlcNAc-pyrophosphoryldecaprenol <=> dTDP + Rhamnosyl-N-acetyl-glucosaminyl-decaprenyl diphosphate (R12077, EC 2.4.1.289). Catalysed by N-acetylglucosaminyl-diphospho-decaprenol L-rhamnosyltransferase: FFM81_017120.
  1D-myo-Inositol 3-phosphate <=> myo-Inositol. 1D-myo-Inositol 3-phosphate + H2O <=> myo-Inositol + Orthophosphate (R01187, EC 3.1.3.25). Catalysed by myo-inositol-1(or 4)-monophosphatase: FFM81_003380, FFM81_016800, FFM81_021325, FFM81_021435, FFM81_025315, FFM81_028820.
  Sulfate <=> Adenylyl sulfate. ATP + Sulfate <=> Diphosphate + Adenylyl sulfate (R00529, EC 2.7.7.4). Catalysed by sulfate adenylyltransferase subunit 1: cysN (FFM81_015350); sulfate adenylyltransferase subunit 2: cysD (FFM81_015345).
  3'-Phosphoadenylyl sulfate <=> Sulfite. Thioredoxin + 3'-Phosphoadenylyl sulfate <=> Thioredoxin disulfide + Sulfite + Adenosine 3',5'-bisphosphate (R02021, EC 1.8.4.8). Catalysed by phosphoadenosine phosphosulfate reductase: FFM81_015340.
  Sulfite <=> Hydrogen sulfide. Hydrogen sulfide + 3 NADP+ + 3 H2O <=> Sulfite + 3 NADPH + 3 H+ (R00858, EC 1.8.1.2). Catalysed by sulfite reductase (NADPH) hemoprotein beta-component: FFM81_011220.
  1-Acyl-sn-glycerol 3-phosphate <=> Phosphatidate. Phosphatidate + CoA <=> 1-Acyl-sn-glycerol 3-phosphate + Acyl-CoA (R02241, EC 2.3.1.51). Catalysed by 1-acyl-sn-glycerol-3-phosphate acyltransferase: FFM81_001880.
  3-(Methylthio)propanoyl-CoA <=> 3-(Methylthio)acryloyl-CoA. 3-(Methylthio)propanoyl-CoA + Acceptor <=> 3-(Methylthio)acryloyl-CoA + Reduced acceptor (R11130, EC 1.3.99.41). Catalysed by 3-(methylsulfanyl)propanoyl-CoA dehydrogenase: FFM81_016460, FFM81_018190.
  Prephenate <=> 3-(4-Hydroxyphenyl)pyruvate. Prephenate + NAD+ <=> 3-(4-Hydroxyphenyl)pyruvate + CO2 + NADH + H+ (R01728, EC 1.3.1.12). Catalysed by cyclohexadieny/prephenate dehydrogenase: FFM81_001860.
  Isocitrate <=> Citrate. Citrate <=> Isocitrate (R01324, EC 4.2.1.3). Catalysed by aconitate hydratase: acnA.
  Benzyl alcohol <=> Benzaldehyde. Benzyl alcohol + NAD+ <=> Benzaldehyde + NADH + H+ (R01763, EC 1.1.1.90). Catalysed by aryl-alcohol dehydrogenase: FFM81_024605.
  L-Arogenate <=> L-Phenylalanine. L-Arogenate <=> L-Phenylalanine + H2O + CO2 (R00691, EC 4.2.1.51). Catalysed by prephenate dehydratase: FFM81_020430.
  UDP-glucose <=> UDP-6-sulfoquinovose. UDP-glucose + Sulfite <=> UDP-6-sulfoquinovose + H2O (R05775, EC 3.13.1.1). Catalysed by UDP-sulfoquinovose synthase: FFM81_003640.
  N-Acetyl-D-glucosamine <=> N-Acetyl-D-glucosamine 6-phosphate. ATP + N-Acetyl-D-glucosamine <=> ADP + N-Acetyl-D-glucosamine 6-phosphate (R01201, EC 2.7.1.59). Catalysed by N-acetylglucosamine kinase: FFM81_002530.
  GDP-4-dehydro-6-deoxy-D-mannose <=> GDP-L-fucose. GDP-L-fucose + NADP+ <=> GDP-4-dehydro-6-deoxy-D-mannose + NADPH + H+ (R05692, EC 1.1.1.271). Catalysed by GDP-L-fucose synthase: FFM81_017085, FFM81_028255.
  UDP-glucuronate <=> UDP-D-galacturonate (R01385, EC 5.1.3.6). Catalysed by UDP-glucuronate 4-epimerase: FFM81_004880.
  Hexadecanoic acid <=> Palmitoyl-CoA. ATP + Hexadecanoic acid + CoA <=> AMP + Palmitoyl-CoA + Diphosphate (R01280, EC 6.2.1.3). Catalysed by long-chain-fatty-acid---CoA ligase: FFM81_018590.
  Ubiquinone + NADH + H+ => Ubiquinol + NAD+. Ubiquinone + NADH + H+ + 4 H+ <=> Ubiquinol + NAD+ + 4 H+ (R11945, EC 7.1.1.2). Catalysed by NADH-quinone oxidoreductase subunit A: FFM81_002235, FFM81_013110; NADH-quinone oxidoreductase subunit B: FFM81_002230, FFM81_013105; NADH-quinone oxidoreductase subunit C: FFM81_002225, FFM81_013100; NADH-quinone oxidoreductase subunit D: nuoD (FFM81_002220), FFM81_013095; NADH-quinone oxidoreductase subunit E: nuoE (FFM81_002215), FFM81_013075, FFM81_013085; NADH-quinone oxidoreductase subunit F: nuoF (FFM81_002210), nuoF (FFM81_013080); NADH-quinone oxidoreductase subunit G: nuoG (FFM81_002205), FFM81_013070; NADH-quinone oxidoreductase subunit H: nuoH (FFM81_002190), nuoH (FFM81_013065); NADH-quinone oxidoreductase subunit I: FFM81_002195, nuoI (FFM81_013060); NADH-quinone oxidoreductase subunit J: FFM81_002270, FFM81_013055; NADH-quinone oxidoreductase subunit K: nuoK (FFM81_002265), nuoK (FFM81_013050); NADH-quinone oxidoreductase subunit L: nuoL (FFM81_013045); NADH-quinone oxidoreductase subunit M: FFM81_002245, FFM81_013040; NADH-quinone oxidoreductase subunit N: FFM81_002240, nuoN (FFM81_013035).
  D-Ribose 5-phosphate <=> 5-Phospho-alpha-D-ribose 1-diphosphate. ATP + D-Ribose 5-phosphate <=> AMP + 5-Phospho-alpha-D-ribose 1-diphosphate (R01049, EC 2.7.6.1). Catalysed by ribose-phosphate pyrophosphokinase: FFM81_006035.
  2-Oxoadipate <=> Glutaryl-CoA. 2-Oxoadipate + CoA + NAD+ <=> Glutaryl-CoA + CO2 + NADH + H+ (R01933, EC 1.2.1.-). Catalysed by dihydrolipoyl dehydrogenase: FFM81_001340, lpdA; 2-oxoglutarate dehydrogenase E2 component (dihydrolipoamide succinyltransferase): odhB.
  3-Dehydroshikimate <=> 3,4-Dihydroxybenzoate. 3-Dehydroshikimate <=> 3,4-Dihydroxybenzoate + H2O (R01627, EC 4.2.1.118). Catalysed by 3-dehydroshikimate dehydratase: FFM81_030775.
  6-Deoxy-6-sulfo-D-fructose <=> 6-Deoxy-6-sulfo-D-fructose 1-phosphate. ATP + 6-Deoxy-6-sulfo-D-fructose <=> ADP + 6-Deoxy-6-sulfo-D-fructose 1-phosphate (R10970, EC 2.7.1.184). Catalysed by sulfofructose kinase: FFM81_023315.
  Malonyl-[acyl-carrier protein] + Hexadecanoyl-[acp] <=> 3-Oxostearoyl-[acp]. Hexadecanoyl-[acp] + Malonyl-[acyl-carrier protein] <=> 3-Oxostearoyl-[acp] + Acyl-carrier protein + CO2 (R07762, EC 2.3.1.179, 2.3.1.41). Catalysed by 3-oxoacyl-[acyl-carrier-protein] synthase I: fabB; 3-oxoacyl-[acyl-carrier-protein] synthase II: FFM81_008855, FFM81_008860, fabF.
  3-Oxostearoyl-[acp] <=> (3R)-3-Hydroxyoctadecanoyl-[acyl-carrier protein]. 3-Oxostearoyl-[acp] + NADPH + H+ <=> (3R)-3-Hydroxyoctadecanoyl-[acyl-carrier protein] + NADP+ (R07763, EC 1.1.1.100). Catalysed by 3-oxoacyl-[acyl-carrier protein] reductase: FFM81_001500, FFM81_004335, fabG, FFM81_014495, FFM81_015620, FFM81_021450, FFM81_024885, FFM81_027375, FFM81_027420, FFM81_028870, FFM81_032530.
  (3R)-3-Hydroxyoctadecanoyl-[acyl-carrier protein] <=> (2E)-Octadecenoyl-[acp]. (3R)-3-Hydroxyoctadecanoyl-[acyl-carrier protein] <=> (2E)-Octadecenoyl-[acp] + H2O (R07764, EC 2.3.1.-, 4.2.1.-). Catalysed by 3-hydroxyacyl-[acyl-carrier-protein] dehydratase: FFM81_008850, fabZ.
  (2E)-Octadecenoyl-[acp] <=> Octadecanoyl-[acyl-carrier protein]. (2E)-Octadecenoyl-[acp] + NADH + H+ <=> Octadecanoyl-[acyl-carrier protein] + NAD+ (R07765, EC 1.3.1.9). Catalysed by enoyl-[acyl-carrier protein] reductase I: fabI.
  Retinol <=> Retinal. Retinol + NAD+ <=> Retinal + NADH + H+ (R02124, EC 1.1.1.1). Catalysed by alcohol dehydrogenase: FFM81_006725, FFM81_008865, FFM81_015055; S-(hydroxymethyl)glutathione dehydrogenase / alcohol dehydrogenase: FFM81_010215, FFM81_024530.
  CoA <=> Acyl-carrier protein. CoA + Apo-[acyl-carrier protein] <=> Adenosine 3',5'-bisphosphate + Acyl-carrier protein (R01625, EC 2.7.8.7, 2.7.8.-). Catalysed by holo-[acyl-carrier protein] synthase: FFM81_014140; 4'-phosphopantetheinyl transferase: FFM81_025095.
  Pantetheine 4'-phosphate <=> Dephospho-CoA. Dephospho-CoA + H2O <=> Pantetheine 4'-phosphate + AMP (R03036, EC 3.6.1.9). Catalysed by nucleoside triphosphate diphosphatase: mazG (FFM81_011240).
  Acetyl-CoA <=> Malonyl-CoA. Malonyl-CoA <=> Acetyl-CoA + CO2 (R00233, EC 4.1.1.9). Catalysed by malonyl-CoA decarboxylase: FFM81_023690.
  Acetoacetyl-CoA <=> Acetoacetate. ATP + Acetoacetate + CoA <=> AMP + Diphosphate + Acetoacetyl-CoA (R01357, EC 6.2.1.16). Catalysed by acetoacetyl-CoA synthetase: FFM81_017325, FFM81_027490.
  Acetoacetyl-CoA <=> (S)-3-Hydroxybutanoyl-CoA. (S)-3-Hydroxybutanoyl-CoA + NADP+ <=> Acetoacetyl-CoA + NADPH + H+ (R01976, EC 1.1.1.157). Catalysed by 3-hydroxybutyryl-CoA dehydrogenase: FFM81_001940.
  (S)-3-Hydroxybutanoyl-CoA <=> (R)-3-Hydroxybutanoyl-CoA (R03276, EC 5.1.2.3). Catalysed by 3-hydroxyacyl-CoA dehydrogenase / enoyl-CoA hydratase / 3-hydroxybutyryl-CoA epimerase: FFM81_018175.
  (R)-3-Hydroxybutanoyl-CoA <=> Poly-beta-hydroxybutyrate. n (R)-3-Hydroxybutanoyl-CoA <=> Poly-beta-hydroxybutyrate + n CoA (R04254, EC 2.3.1.304). Catalysed by poly[(R)-3-hydroxyalkanoate] polymerase subunit PhaC: phaC (FFM81_011655), phaC (FFM81_032175); poly[(R)-3-hydroxyalkanoate] polymerase subunit PhaE: FFM81_032170.
  Poly-beta-hydroxybutyrate <=> (R)-3-((R)-3-Hydroxybutanoyloxy)butanoate. Poly-beta-hydroxybutyrate + H2O <=> Poly[(R)-3-hydroxybutanoate]x + (R)-3-((R)-3-Hydroxybutanoyloxy)butanoate (R05118, EC 3.1.1.75). Catalysed by poly(3-hydroxybutyrate) depolymerase: FFM81_021045.
  3-Oxopropanoate <=> beta-Alanine. L-Alanine + 3-Oxopropanoate <=> Pyruvate + beta-Alanine (R00907, EC 2.6.1.18). Catalysed by beta-alanine--pyruvate transaminase: FFM81_005700, FFM81_024945.
  3-Oxopropanoate <=> beta-Alanine. beta-Alanine + 2-Oxoglutarate <=> 3-Oxopropanoate + L-Glutamate (R00908, EC 2.6.1.19). Catalysed by 4-aminobutyrate aminotransferase: FFM81_020635.
  Methylmalonate <=> (R)-Methylmalonyl-CoA. Methylmalonate + CoA + ATP <=> (R)-Methylmalonyl-CoA + AMP + Diphosphate (R03383, EC 6.2.1.-). Catalysed by malonyl-CoA/methylmalonyl-CoA synthetase: FFM81_023685.
  Propanoyl-CoA <=> Enzyme N6-(S-propyldihydrolipoyl)lysine. Propanoyl-CoA + Enzyme N6-(dihydrolipoyl)lysine <=> CoA + Enzyme N6-(S-propyldihydrolipoyl)lysine (R10998, EC 2.3.1.168). Catalysed by 2-oxoisovalerate dehydrogenase E2 component (dihydrolipoyl transacylase): FFM81_022655.
  2-Chloro-3-oxoadipate <=> 2,5-Dichloro-4-oxohex-2-enedioate. 2,5-Dichloro-4-oxohex-2-enedioate + 2 NADH + 2 H+ <=> 2-Chloro-3-oxoadipate + Hydrochloric acid + 2 NAD+ (R06848, EC 1.3.1.32). Catalysed by maleylacetate reductase: FFM81_029535.
  2,5-Dichloro-4-oxohex-2-enedioate <=> 2,5-Dichloro-carboxymethylenebut-2-en-4-olide. 2,5-Dichloro-carboxymethylenebut-2-en-4-olide + H2O <=> 2,5-Dichloro-4-oxohex-2-enedioate (R06835, EC 3.1.1.45). Catalysed by carboxymethylenebutenolidase: FFM81_029665.
  Fumarate <=> L-Aspartate. L-Aspartate <=> Fumarate + Ammonia (R00490, EC 4.3.1.1). Catalysed by aspartate ammonia-lyase: FFM81_025770, aspA (FFM81_029445).
  L-Glutamate <=> L-Glutamine. L-Glutamine + H2O <=> L-Glutamate + Ammonia (R00256, EC 3.5.1.2, 6.3.5.5). Catalysed by glutaminase: FFM81_009755; carbamoyl-phosphate synthase large subunit: carB; carbamoyl-phosphate synthase small subunit: carA; phosphoribosylformylglycinamidine synthase subunit PurQ / glutaminase: purQ.
  L-Glutamate <=> D-Glutamate (R00260, EC 5.1.1.3). Catalysed by glutamate racemase: FFM81_009740.
  2-Oxoglutarate <=> L-Glutamate. 2 L-Glutamate + NADP+ <=> L-Glutamine + 2-Oxoglutarate + NADPH + H+ (R00114, EC 1.4.1.13). Catalysed by glutamate synthase (NADPH) large chain: gltB; glutamate synthase (NADPH) small chain: FFM81_003165.
  L-Glutamate <=> (S)-1-Pyrroline-5-carboxylate. (S)-1-Pyrroline-5-carboxylate + NAD+ + 2 H2O <=> L-Glutamate + NADH + H+ (R00707, EC 1.2.1.88). Catalysed by RHH-type transcriptional regulator, proline utilization regulon repressor / proline dehydrogenase / delta 1-pyrroline-5-carboxylate dehydrogenase: putA.

Name of this pathway: Metabolic pathways - Rhizobium hidalgonense
KEGG pathway rhid01100
